One subsystem of AGORA2 Escherichia coli EPECa12, a genome-scale metabolic model of Escherichia coli EPECa12, version 2.01: 15 reactions and 23 genes.

1. galactose-6-phosphate isomerase, EC 5.3.1.26
   6-Phospho-D-galactose <-> D-Tagatose 6-phosphate  (cytosol)
   Genes: BD53_RS22950 or WP_000151734.1

2. Galactitol-1-phosphate dehydrogenase, EC 1.1.1.251
   Galactitol 1-phosphate + NAD+ <-> H+ + NADH + D-Tagatose 6-phosphate  (cytosol)
   Genes: (WP_000844200.1 or BD53_RS12720) or (WP_000844200.1 or BD53_RS12720)

3. galactonate dehydratase, EC 4.2.1.6
   D-Galactonate -> 2-Dehydro-3-deoxy-D-galactonate + H2O  (cytosol)
   Genes: BD53_RS04340 or BD53_RS04340

4. 2-dehydro-3-deoxygalactonokinase, EC 2.7.1.58
   2-Dehydro-3-deoxy-D-galactonate + ATP -> 2-Dehydro-3-deoxy-D-galactonate 6-phosphate + ADP + H+  (cytosol)
   Genes: BD53_RS04330

5. 2-dehydro-3-deoxy-6-phosphogalactonate aldolase, EC 4.1.2.21
   2-Dehydro-3-deoxy-D-galactonate 6-phosphate <-> Glyceraldehyde 3-phosphate + Pyruvate  (cytosol)
   Genes: BD53_RS04335 or (BD53_RS07630 or WP_000990552.1)

6. Tagatose-bisphosphate aldolase, EC 4.1.2.40
   D-Tagatose 1,6-biphosphate <-> Dihydroxyacetone phosphate + Glyceraldehyde 3-phosphate  (cytosol)
   Genes: BD53_RS07230

7. galactitol-1-phosphate:NAD+ oxidoreductase
   Galactitol 1-phosphate + NAD+ <-> L-Tagatose 6-phosphate + NADH  (cytosol)
   Genes: WP_000844200.1 or BD53_RS12720

8. 3-Ketolactose galactohydrolase
   3-Ketolactose + H2O <-> 3-Keto-beta-D-galactose + beta D-glucose  (cytosol)
   Genes: BD53_RS21690

9. b-galactosidase, EC 3.2.1.23
   H2O + Lactose -> D-Galactose + D-glucose  (cytosol)
   Genes: BD53_RS21690 or BD53_RS21690

10. Galactokinase, EC 2.7.1.6
   ATP + D-Galactose -> ADP + D-galactopyranose 1-phosphate + H+  (cytosol)
   Genes: WP_000053415.1 or BD53_RS19875

11. Galactose-1-Phosphate Uridylyltransferase, EC 2.7.7.10, 2.7.7.64
   D-galactopyranose 1-phosphate + H+ + UTP <-> Diphosphate + UDP-D-galactose(2-)  (cytosol)
   Genes: BD53_RS19870 or WP_000191508.1

12. UDPglucose 4-Epimerase, EC 5.1.3.2
   UDPglucose <-> UDP-D-galactose(2-)  (cytosol)
   Genes: WP_001265438.1 or BD53_RS19865 or BD53_RS12935

13. UDPglucose-Hexose-1-Phosphate Uridylyltransferase, EC 2.7.7.12
   D-galactopyranose 1-phosphate + UDPglucose <-> D-Glucose 1-phosphate + UDP-D-galactose(2-)  (cytosol)

14. UTP-Glucose-1-Phosphate Uridylyltransferase, EC 2.7.7.9
   D-Glucose 1-phosphate + H+ + UTP <-> Diphosphate + UDPglucose  (cytosol)
   Genes: BD53_RS12940 or WP_000718995.1 or BD53_RS16810

15. 1,4-Lactone hydroxyacylhydrolase
   1,4-Lactone + H2O <-> 4-Hydroxyacid + H+  (cytosol)
   Genes: WP_000635545.1 or WP_000152948.1

Genes: BD53_RS04330, BD53_RS04335, BD53_RS07630, WP_000990552.1, BD53_RS22950, WP_000151734.1, BD53_RS04340, WP_000053415.1, BD53_RS19875, BD53_RS19870, WP_000191508.1, BD53_RS12940, WP_000718995.1, BD53_RS16810, WP_000844200.1, BD53_RS12720, BD53_RS21690, WP_000635545.1, WP_000152948.1, BD53_RS07230, WP_001265438.1, BD53_RS19865, BD53_RS12935

Subsystem: Galactose metabolism